Cardiolipin Biosynthesis CL(a-13:0/i-14:0/a-17:0/i-13:0)[rac] (PW591620)

Organism: Bos taurus
Category: Metabolic
Propagated by homology from PW397886

Summary
Cardiolipin (CL) is an important component of the inner mitochondrial membrane where it constitutes about 20% of the total lipid composition. It is essential for the optimal function of numerous enzymes that are involved in mitochondrial energy metabolism (Wikipedia). Cardiolipin biosynthesis occurs mainly in the mitochondria, but there also exists an alternative synthesis route for CDP-diacylglycerol that takes place in the endoplasmic reticulum. This second route may supplement this pathway. All membrane-localized enzymes are coloured dark green in the image. First, dihydroxyacetone phosphate (or glycerone phosphate) from glycolysis is used by the cytosolic enzyme glycerol-3-phosphate dehydrogenase [NAD(+)] to synthesize sn-glycerol 3-phosphate. Second, the mitochondrial outer membrane enzyme glycerol-3-phosphate acyltransferase esterifies an acyl-group to the sn-1 position of sn-glycerol 3-phosphate to form 1-acyl-sn-glycerol 3-phosphate (lysophosphatidic acid or LPA). Third, the enzyme 1-acyl-sn-glycerol-3-phosphate acyltransferase converts LPA into phosphatidic acid (PA or 1,2-diacyl-sn-glycerol 3-phosphate) by esterifying an acyl-group to the sn-2 position of the glycerol backbone. PA is then transferred to the inner mitochondrial membrane to continue cardiolipin synthesis. Fourth, magnesium-dependent phosphatidate cytidylyltransferase catalyzes the conversion of PA into CDP-diacylglycerol. Fifth, CDP-diacylglycerol--glycerol-3-phosphate 3-phosphatidyltransferase synthesizes phosphatidylglycerophosphate (PGP). Sixth, phosphatidylglycerophosphatase and protein-tyrosine phosphatase dephosphorylates PGP to form phosphatidylglycerol (PG). Last, cardiolipin synthase catalyzes the synthesis of cardiolipin by transferring a phosphatidyl group from a second CDP-diacylglycerol to PG. It requires a divalent metal cation cofactor.

Reactions among these elements
1. Dihydroxyacetone phosphate + NADH => Glycerol 3-phosphate + NAD; catalyst: Glycerol-3-phosphate dehydrogenase [NAD(+)], cytoplasmic (GPD1)
2. Anteisotridecanoyl-CoA + Glycerol 3-phosphate => Coenzyme A + LysoPA(a-13:0/0:0); catalyst: Glycerol-3-phosphate acyltransferase
3. LysoPA(a-13:0/0:0) + Isotetradecanoyl-CoA => PA(a-13:0/i-14:0) + Coenzyme A; catalyst: 1-Acyl-sn-glycerol-3-phosphate acyltransferase epsilon
4. Cytidine triphosphate + PA(a-13:0/i-14:0) => Pyrophosphate + CDP-DG(a-13:0/i-14:0); catalyst: Phosphatidate cytidylyltransferase 2
5. CDP-DG(a-13:0/i-14:0) + Glycerol 3-phosphate => PGP(a-13:0/i-14:0) + Cytidine monophosphate; catalyst: CDP-diacylglycerol--glycerol-3-phosphate 3-phosphatidyltransferase, mitochondrial

Proteins
Glycerol-3-phosphate dehydrogenase [NAD(+)], cytoplasmic (GPD1, Q5EA88); Glycerol-3-phosphate dehydrogenase [NAD(+)], cytoplasmic (GPD1, Q2HJE6); Phosphatidate cytidylyltransferase 2 (CDS2, A0JNC1); CDP-diacylglycerol--glycerol-3-phosphate 3-phosphatidyltransferase, mitochondrial (PGS1, Q2KJ28); Glycerol-3-phosphate acyltransferase; 1-Acyl-sn-glycerol-3-phosphate acyltransferase epsilon; Phosphatidylglycerophosphatase and protein-tyrosine phosphatase 1; Cardiolipin synthase

Genes in the diagram
GPAM, AGPAT4, PTPMT1, CRLS1

Metabolites
Anteisotridecanoyl-CoA; CDP-DG(a-13:0/i-14:0); CDP-DG(a-17:0/i-13:0); Coenzyme A; Cytidine monophosphate; Cytidine triphosphate; Dihydroxyacetone phosphate; Glycerol 3-phosphate; Hydrogen Ion; Isotetradecanoyl-CoA; LysoPA(a-13:0/0:0); NAD; NADH; PA(a-13:0/i-14:0); PG(16:0/16:0); PGP(a-13:0/i-14:0); Phosphate; Pyrophosphate; Water